GintestinalisAssemblageAWB (maureencarey/paradigm): tRNA charging
Organism: an organism or community that the file does not name
20 reactions and 21 genes.
The model file names no subsystems; reactions are grouped by the subsystem or pathway that their identifiers have in BiGG, VMH, KEGG or MetaCyc, so a group may be only a fragment of its pathway.

1. Alanyl-tRNA synthetase (ALATRS), EC 6.1.1.7
   L-Alanine + ATP + TRNA(Ala) → L-Alanyl-tRNA(Ala) + AMP + Diphosphate  (cytosol)
   Genes: GL50803_96460-t26_1-p1
   MetaNetX MNXR95701

2. Arginyl-tRNA synthetase (ARGTRS), EC 6.1.1.19
   L-Arginine + ATP + TRNA(Arg) → AMP + L-Arginyl-tRNA(Arg) + Diphosphate  (cytosol)
   Genes: GL50803_10521-t26_1-p1
   KEGG R03646; MetaNetX MNXR95950

3. Aspartyl-tRNA synthetase (ASPTRS), EC 6.1.1.12, 6.1.1.23
   L-Aspartate + ATP + TRNA(Asp) → AMP + L-Aspartyl-tRNA(Asp) + Diphosphate  (cytosol)
   Genes: GL50803_10870-t26_1-p1
   KEGG R05577; MetaNetX MNXR96101

4. Lysyl-tRNA synthetase (LYSTRS), EC 6.1.1.6
   ATP + L-Lysine + TRNA(Lys) → AMP + L-Lysine-tRNA (Lys) + Diphosphate  (cytosol)
   Genes: GL50803_10870-t26_1-p1 or GL50803_16766-t26_1-p1
   KEGG R03658; MetaNetX MNXR101264

5. Valyl-tRNA synthetase (VALTRS), EC 6.1.1.9
   ATP + TRNA(Val) + L-Valine → AMP + Diphosphate + L-Valyl-tRNA(Val)  (cytosol)
   Genes: GL50803_35428-t26_1-p1
   KEGG R03665; MetaNetX MNXR105186

6. Phenylalanyl-tRNA synthetase (PHETRS), EC 6.1.1.20
   ATP + L-Phenylalanine + TRNA(Phe) → AMP + L-Phenylalanyl-tRNA(Phe) + Diphosphate  (cytosol)
   Genes: (GL50803_12162-t26_1-p1 and GL50803_16760-t26_1-p1) or GL50803_12162-t26_1-p1 or GL50803_16760-t26_1-p1
   KEGG R03660; MetaNetX MNXR102634

7. Cysteinyl-tRNA synthetase (CYSTRS), EC 6.1.1.15, 6.1.1.16
   ATP + L-Cysteine + TRNA(Cys) → AMP + L-Cysteinyl-tRNA(Cys) + Diphosphate  (cytosol)
   Genes: GL50803_5867-t26_1-p1
   KEGG R03650; MetaNetX MNXR97018

8. Leucyl-tRNA synthetase (LEUTRS), EC 6.1.1.4
   ATP + L-Leucine + TRNA(Leu) → AMP + L-Leucyl-tRNA(Leu) + Diphosphate  (cytosol)
   Genes: GL50803_8621-t26_1-p1
   KEGG R03657; MetaNetX MNXR101053

9. Methionyl-tRNA synthetase (METTRS), EC 6.1.1.10
   ATP + L-Methionine + TRNA(Met) → AMP + L-Methionyl-tRNA (Met) + Diphosphate  (cytosol)
   Genes: GL50803_22204-t26_1-p1
   KEGG R03659; MetaNetX MNXR101488

10. Threonyl-tRNA synthetase (THRTRS), EC 6.1.1.3
   ATP + L-Threonine + TRNA(Thr) → AMP + Diphosphate + L-Threonyl-tRNA(Thr)  (cytosol)
   Genes: GL50803_13998-t26_1-p1 or GL50803_15983-t26_1-p1
   KEGG R03663; MetaNetX MNXR104848

11. Tryptophanyl-tRNA synthetase (TRPTRS), EC 6.1.1.2
   ATP + TRNA(Trp) + L-Tryptophan → AMP + Diphosphate + L-Tryptophanyl-tRNA(Trp)  (cytosol)
   Genes: GL50803_3032-t26_1-p1
   KEGG R03664; MetaNetX MNXR104948

12. Asparaginyl-tRNA synthetase (ASNTRS), EC 6.1.1.22
   L-Asparagine + ATP + TRNA Asn C10H17O10PR2 → AMP + L-Asparaginyl-tRNA(Asn) + Diphosphate  (cytosol)
   Genes: GL50803_10870-t26_1-p1 or GL50803_14375-t26_1-p1
   KEGG R03648; MetaNetX MNXR96064

13. Glutaminyl-tRNA synthetase (GLNTRS), EC 6.1.1.18
   ATP + L-Glutamine + TRNA(Gln) → AMP + L-Glutaminyl-tRNA(Gln) + Diphosphate  (cytosol)
   Genes: GL50803_86681-t26_1-p1 or GL50803_9348-t26_1-p1
   KEGG R03652; MetaNetX MNXR100257

14. Glycyl-tRNA synthetase (GLYTRS), EC 6.1.1.14
   ATP + Glycine + TRNA(Gly) → AMP + Glycyl-tRNA(Gly) + Diphosphate  (cytosol)
   Genes: GL50803_9011-t26_1-p1
   KEGG R03654; MetaNetX MNXR100365

15. Histidyl-tRNA synthetase (HISTRS), EC 6.1.1.21
   ATP + L-Histidine + TRNA(His) → AMP + L-Histidyl-tRNA(His) + Diphosphate  (cytosol)
   Genes: GL50803_22808-t26_1-p1
   KEGG R03655; MetaNetX MNXR100643

16. Isoleucyl-tRNA synthetase (ILETRS), EC 6.1.1.5
   ATP + L-Isoleucine + TRNA(Ile) → AMP + L-Isoleucyl-tRNA(Ile) + Diphosphate  (cytosol)
   Genes: GL50803_104173-t26_1-p1
   KEGG R03656; MetaNetX MNXR100820

17. Prolyl-tRNA synthetase (PROTRS), EC 6.1.1.15
   ATP + L-Proline + TRNA(Pro) → AMP + Diphosphate + L-Prolyl-tRNA(Pro)  (cytosol)
   Genes: GL50803_15983-t26_1-p1
   KEGG R03661; MetaNetX MNXR103208

18. Seryl-tRNA synthetase (SERTRS), EC 6.1.1.11
   ATP + L-Serine + TRNA(Ser) → AMP + Diphosphate + L-Seryl-tRNA(Ser)  (cytosol)
   Genes: GL50803_101501-t26_1-p1
   KEGG R03662; MetaNetX MNXR104350

19. Tyrosyl-tRNA synthetase (TYRTRS), EC 6.1.1.1
   ATP + TRNA(Tyr) + L-Tyrosine → AMP + Diphosphate + L-Tyrosyl-tRNA(Tyr)  (cytosol)
   Genes: GL50803_16612-t26_1-p1 or GL50803_3032-t26_1-p1
   KEGG R02918; MetaNetX MNXR105001

20. Seryl-tRNA synthetase (selenocystein) (SERTRS2), EC 6.1.1.11
   ATP + L-Serine + TRNA(SeCys) → AMP + Diphosphate + L-Seryl-tRNA(Sec)  (cytosol)
   MetaNetX MNXR104309